limonene degradation IV (anaerobic) in Stanieria cyanosphaera
Subsystem of Stanieria-Cyanosphaera (paromita98/RECONSTRUCTION-OF-GENOME-SCALE-METABOLIC-MODEL), a genome-scale metabolic model of Stanieria cyanosphaera. It holds 24 reactions and 1 gene.

1. 2,5-dioxopentanoate:NADP+ 5-oxidoreductase, EC 1.2.1.26
   H2O + NADP + 2,5-Dioxopentanoate <-> 2 H+ + 2-Oxoglutarate + NADPH  (cytosol)
   Genes: NC_019748_1_2866264_2867790

2. Acetaldehyde:NAD+ oxidoreductase, EC 1.2.1.3, 1.1.1.70
   H2O + NAD + Acetaldehyde -> 2 H+ + NADH + Acetate  (cytosol)
   Genes: NC_019748_1_2866264_2867790

3. 3-aminopropanal:NAD+ oxidoreductase, EC 1.2.1.3, 1.1.1.70
   2 H+ + NADH + beta-Alanine <-> H2O + NAD + 3-Aminopropanal  (cytosol)
   Genes: NC_019748_1_2866264_2867790

4. D-Glyceraldehyde:NAD+ oxidoreductase, EC 1.2.1.3, 1.1.1.70
   H2O + NAD + D-Glyceraldehyde -> 2 H+ + NADH + Glycerate  (cytosol)
   Genes: NC_019748_1_2866264_2867790

5. 4-Aminobutyraldehyde:NAD+ oxidoreductase, EC 1.2.1.3, 1.1.1.70
   H2O + NADP + 4-Aminobutanal -> 2 H+ + NADPH + GABA  (cytosol)
   Genes: NC_019748_1_2866264_2867790

6. 4-aminobutanal:NAD+ 1-oxidoreductase, EC 1.2.1.3, 1.1.1.70
   H2O + NAD + 4-Aminobutanal -> 2 H+ + NADH + GABA  (cytosol)
   Genes: NC_019748_1_2866264_2867790

7. Indole-3-acetaldehyde:NAD+ oxidoreductase, EC 1.2.1.3, 1.1.1.70
   H2O + NAD + Indoleacetaldehyde <-> 2 H+ + NADH + Indoleacetate  (cytosol)
   Genes: NC_019748_1_2866264_2867790

8. 2-Propyn-1-al:NAD+ oxidoreductase, EC 1.2.1.3, 1.1.1.70
   H2O + NAD + 2-Propyn-1-al <-> 2 H+ + NADH + Propynoate  (cytosol)
   Genes: NC_019748_1_2866264_2867790

9. D-Glucuronolactone:NAD+ oxidoreductase, EC 1.2.1.3, 1.1.1.70
   2 H2O + NAD + Glucurone -> 3 H+ + NADH + D-Glucarate  (cytosol)
   Genes: NC_019748_1_2866264_2867790

10. 4-Trimethylammoniobutanal:NAD+ 1-oxidoreductase, EC 1.2.1.47
   H2O + NAD + 4-Trimethylammoniobutanal <-> 2 H+ + NADH + gamma-butyrobetaine  (cytosol)
   Genes: NC_019748_1_2866264_2867790

11. 3,4-Dihydroxyphenylacetaldehyde:NAD+ oxidoreductase, EC 1.2.1.3, 1.1.1.70
   H2O + NAD + Protocatechuatealdehyde <-> 2 H+ + NADH + Homoprotocatechuate  (cytosol)
   Genes: NC_019748_1_2866264_2867790

12. (S)-Methylmalonate semialdehyde:NAD+ oxidoreductase, EC 1.2.1.3, 1.1.1.70
   H2O + NAD + 3-Oxo-2-methylpropanoate <-> 2 H+ + NADH + Methylmalonate  (cytosol)
   Genes: NC_019748_1_2866264_2867790

13. Perillyl-alcohol:NAD+ oxidoreductase, EC 1.1.1.144
   NAD + Perillyl alcohol <-> H+ + NADH + Perillaldehyde  (cytosol)

14. Aldehyde:NAD+ oxidoreductase, EC 1.2.1.3, 1.1.1.70
   H2O + NAD + Perillaldehyde <-> 2 H+ + NADH + Perillic acid  (cytosol)
   Genes: NC_019748_1_2866264_2867790

15. Imidazole acetaldehyde:NAD+ oxidoreductase, EC 1.2.1.3, 1.1.1.70
   H2O + NAD + Imidazole acetaldehyde <-> 2 H+ + NADH + 4-Imidazoleacetate  (cytosol)
   Genes: NC_019748_1_2866264_2867790

16. 3alpha,7alpha-Dihydroxy-5beta-cholestan-26-al:NAD+ oxidoreductase, EC 1.2.1.3, 1.1.1.70
   H2O + NAD + 3alpha,7alpha-Dihydroxy-5beta-cholestan-26-al <-> 2 H+ + NADH + 3alpha,7alpha-Dihydroxy-5beta-cholestanate  (cytosol)
   Genes: NC_019748_1_2866264_2867790

17. 3,4-Dihydroxymandelaldehyde:NAD+ oxidoreductase, EC 1.2.1.3, 1.1.1.70
   H2O + NAD + 3,4-Dihydroxymandelaldehyde <-> 2 H+ + NADH + Dihydroxymandelic acid  (cytosol)
   Genes: NC_019748_1_2866264_2867790

18. 3-Methoxy-4-hydroxyphenylglycolaldehyde:NAD+ oxidoreductase, EC 1.2.1.3, 1.1.1.70
   H2O + NAD + 3-Methoxy-4-hydroxyphenylglycolaldehyde <-> 2 H+ + NADH + Vanillylmandelic acid  (cytosol)
   Genes: NC_019748_1_2866264_2867790

19. 5-Hydroxyindoleacetaldehyde:NAD+ oxidoreductase, EC 1.2.1.3, 1.1.1.70
   H2O + NAD + 5-Hydroxyindoleacetaldehyde <-> 2 H+ + NADH + 5-Hydroxyindoleacetate  (cytosol)
   Genes: NC_019748_1_2866264_2867790

20. N4-Acetylaminobutanal:NAD+ oxidoreductase, EC 1.2.1.3, 1.1.1.70
   H2O + NAD + N4-Acetylaminobutanal <-> 2 H+ + NADH + 4-Acetamidobutanoate  (cytosol)
   Genes: NC_019748_1_2866264_2867790

21. Chloroacetaldehyde:NAD+ oxidoreductase, EC 1.2.1.3, 1.1.1.70
   H2O + NAD + 2-Chloroethanal <-> 2 H+ + NADH + Chloroacetic acid  (cytosol)
   Genes: NC_019748_1_2866264_2867790

22. 1-octanal dehydrogenase (NAD+), EC 1.2.1.3, 1.1.1.70
   H2O + NAD + octanal <-> 2 H+ + NADH + octanoate  (cytosol)
   Genes: NC_019748_1_2866264_2867790

23. fatty aldehyde dehydrogenase, EC 1.2.1.3, 1.1.1.70
   H2O + NAD + 1-Octanal <-> 2 H+ + NADH + octanoate  (cytosol)
   Genes: NC_019748_1_2866264_2867790

24. 3-Butyn-1-al:NAD+ oxidoreductase, EC 1.2.1.3, 1.1.1.70
   H2O + NAD + 3-Butyn-1-al <-> 2 H+ + NADH + 3-Butynoate  (cytosol)
   Genes: NC_019748_1_2866264_2867790